AGORA2 Pseudomonas fluorescens Q2 87: Glycine, serine, alanine, and threonine metabolism
Organism: Pseudomonas fluorescens Q2 87
23 reactions and 50 genes.
Reactions are grouped by the subsystem they have in other AGORA2 strains.

1. aspartate kinase, irreversible (ASPKi)
   L-aspartate + ATP => 4-Phospho-L-aspartate + ADP  (cytoplasm)
   Genes: 1038922.3.4265.peg

2. aspartate-semialdehyde dehydrogenase (ASAD), EC 1.2.1.11
   L-Aspartate 4-semialdehyde + NADP+ + phosphate <=> 4-Phospho-L-aspartate + H+ + NADPH  (cytoplasm)
   Genes: 1038922.3.1339_2.peg or 1038922.3.3795_2.peg or 1038922.3.3796_2.peg

3. Choline sulfate sulfohydrolase (CHOLSH), EC 3.1.6.6
   Choline sulfate + H2O => Choline + H+ + sulfate  (cytoplasm)
   Genes: PFLQ2_RS26970

4. choline dehydrogenase (CHOLD), EC 1.1.1.-, 1.1.1.1
   Choline + NAD+ => betaine aldehyde + H+ + NADH  (cytoplasm)
   Genes: PFLQ2_RS25090

5. betaine-aldehyde dehydrogenase (BETALDHx), EC 1.2.1.8
   betaine aldehyde + H2O + NAD+ => glycine betaine + 2 H+ + NADH  (cytoplasm)
   Genes: PFLQ2_RS25085

6. betaine-aldehyde dehydrogenase (BETALDHy), EC 1.2.1.8
   betaine aldehyde + H2O + NADP+ => glycine betaine + 2 H+ + NADPH  (cytoplasm)
   Genes: PFLQ2_RS25085

7. pro-D[c]:oxygen oxidoreductase (deaminating) (D_PROHOX), EC 1.4.3.3
   O2 + D-proline => 1-pyrroline-2-carboxylate + Hydrogen peroxide + H+  (cytoplasm)
   Genes: PFLQ2_RS12335

8. glycerate dehydrogenase (GLYD), EC 1.1.1.29
   H+ + 3-hydroxypyruvate + NADH <=> D-glycerate + NAD+  (cytoplasm)
   Genes: PFLQ2_RS23245

9. Glycerate dehydrogenase (NADP) (GLYDy), EC 1.1.1.79, 1.1.1.81
   H+ + 3-hydroxypyruvate + NADPH <=> D-glycerate + NADP+  (cytoplasm)
   Genes: PFLQ2_RS23245

10. homoserine dehydrogenase (NADH) (HSDx), EC 1.1.1.3
   L-homoserine + NAD+ <=> L-Aspartate 4-semialdehyde + H+ + NADH  (cytoplasm)
   Genes: 1038922.3.1056.peg or 1038922.3.651.peg

11. homoserine dehydrogenase (NADPH) (HSDy), EC 1.1.1.3
   L-homoserine + NADP+ <=> L-Aspartate 4-semialdehyde + H+ + NADPH  (cytoplasm)
   Genes: 1038922.3.1056.peg or 1038922.3.651.peg

12. homoserine kinase (HSK), EC 2.7.1.39
   ATP + L-homoserine => ADP + H+ + O-phosphonato-L-homoserine(2-)  (cytoplasm)
   Genes: 1038922.3.3904_6.peg or 1038922.3.5467_6.peg

13. Threonine Synthase (THRS), EC 4.2.3.1
   H2O + O-phosphonato-L-homoserine(2-) => phosphate + L-threonine  (cytoplasm)
   Genes: 1038922.3.1057.peg or 1038922.3.2689.peg or 1038922.3.4666.peg or 1038922.3.649.peg

14. Threonine Aldolase (THRAr), EC 4.1.2.5
   L-threonine <=> Acetaldehyde + Glycine  (cytoplasm)
   Genes: 1038922.3.4267.peg or 1038922.3.5005.peg

15. glycine-cleavage complex (GCCa), EC 1.4.4.2
   Glycine + H+ + Lipoylprotein => S-Aminomethyldihydrolipoylprotein + CO2  (cytoplasm)
   Genes: PFLQ2_RS21950 or PFLQ2_RS16425 or PFLQ2_RS16430

16. glycine cleavage complex (GCCb), EC 2.1.2.10
   S-Aminomethyldihydrolipoylprotein + 5,6,7,8-Tetrahydrofolate => Dihydrolipolprotein + 5,10-Methylenetetrahydrofolate + Ammonium  (cytoplasm)
   Genes: (PFLQ2_RS26020 or PFLQ2_RS21945) and (PFLQ2_RS26025 or PFLQ2_RS21960)

17. glycine-cleavage complex (GCCc), EC 1.8.1.4
   Dihydrolipolprotein + NAD+ => H+ + Lipoylprotein + NADH  (cytoplasm)
   Genes: (PFLQ2_RS21950 and (PFLQ2_RS21945 or PFLQ2_RS26020)) or (PFLQ2_RS16425 and PFLQ2_RS16430 and (PFLQ2_RS26020 or PFLQ2_RS21945))

18. Glycine Hydroxymethyltransferase, Reversible (GHMT2r), EC 2.1.2.1
   L-serine + 5,6,7,8-Tetrahydrofolate <=> Glycine + H2O + 5,10-Methylenetetrahydrofolate  (cytoplasm)
   Genes: 1038922.3.4667.peg or 1038922.3.5003.peg or 1038922.3.772.peg

19. L-Threonine Deaminase (THRD_L), EC 4.3.1.19
   L-threonine => 2-Oxobutanoate + Ammonium  (cytoplasm)
   Genes: 1038922.3.2574_1.peg or 1038922.3.3009_3.peg or 1038922.3.45_3.peg or 1038922.3.4631_2.peg

20. 3-Phospho-D-glycerateNAD+ 2-oxidoreductase (PGCDr), EC 1.1.1.95
   3-Phospho-D-glycerate + NAD+ <=> 3-phosphonatooxypyruvate(3-) + H+ + NADH  (cytoplasm)
   Genes: 1038922.3.1463.peg or 1038922.3.2846.peg or 1038922.3.3373.peg or 1038922.3.3565.peg or 1038922.3.3936.peg or 1038922.3.53.peg or 1038922.3.947.peg

21. Phosphoserine Transaminase (PSERT), EC 2.6.1.52
   3-phosphonatooxypyruvate(3-) + L-glutamate => 2-Oxoglutarate + O-Phospho-L-serine  (cytoplasm)
   Genes: 1038922.3.1658_2.peg

22. Phosphoserine Phosphatase (L-Serine) (PSP_L), EC 3.1.3.3
   H2O + O-Phospho-L-serine => phosphate + L-serine  (cytoplasm)
   Genes: 1038922.3.2906_4.peg or 1038922.3.361_4.peg or 1038922.3.4160_4.peg or 1038922.3.43_4.peg or 1038922.3.5153_4.peg

23. sarcosine oxidase (SARCOX), EC 1.5.3.1
   H2O + O2 + Sarcosine => formaldehyde + Glycine + Hydrogen peroxide  (cytoplasm)
   Genes: (PFLQ2_RS22745 or PFLQ2_RS23290 or PFLQ2_RS24930) and PFLQ2_RS24920